One subsystem of Model Exported from COBRA Toolbox (hongzhonglu/yeast_GEM_multi_omics_analysis), a genome-scale metabolic model of Saccharomyces cerevisiae S288C: 51 reactions and 25 genes.

1. carbamoyl-phosphate synthase (glutamine-hydrolysing)
   2 ATP + bicarbonate + H2O + L-glutamine => 2 ADP + carbamoyl phosphate + 2 H+ + L-glutamate + phosphate  (cytoplasm)
   Genes: URA2 [YJL130C] and CPA2 [YJR109C] and CPA1 [YOR303W]

2. aspartate carbamoyltransferase
   carbamoyl phosphate + L-aspartate => H+ + N-carbamoyl-L-aspartate + phosphate  (cytoplasm)
   Genes: URA2 [YJL130C]

3. dihydroorotase
   (S)-dihydroorotate + H2O <=> H+ + N-carbamoyl-L-aspartate  (cytoplasm)
   Genes: URA4 [YLR420W]

4. dCMP deaminase
   dCMP + H+ + H2O <=> ammonium + dUMP  (cytoplasm)
   Genes: DCD1 [YHR144C]

5. thymidylate synthase
   5,10-methylenetetrahydrofolate + dUMP => dihydrofolic acid + dTMP  (cytoplasm)
   Genes: CDC21 [YOR074C]

6. 5'-nucleotidase (dTMP)
   dTMP + H2O => phosphate + thymidine  (cytoplasm)
   Genes: YGK1 [YGL101W] or YBR242W

7. thymidine kinase (ATP:thymidine)
   ATP + thymidine => ADP + dTMP + H+  (cytoplasm)

8. uridylate kinase (dUMP)
   ATP + dUMP => ADP + dUDP  (cytoplasm)
   Genes: URA6 [YKL024C]

9. nucleoside diphosphate kinase
   ATP + dUDP <=> ADP + dUTP  (cytoplasm)
   Genes: YNK1 [YKL067W]

10. dUTP diphosphatase
   dUTP + H2O => diphosphate + dUMP + H+  (cytoplasm)
   Genes: HAM1 [YJR069C] or DUT1 [YBR252W]

11. 5'-nucleotidase (dUMP)
   dUMP + H2O => 2'-deoxyuridine + phosphate  (cytoplasm)

12. deoxyuridine kinase (ATP:deoxyuridine)
   2'-deoxyuridine + ATP => ADP + dUMP + H+  (cytoplasm)

13. dihydoorotic acid dehydrogenase
   (S)-dihydroorotate + fumarate => orotate + succinate  (cytoplasm)
   Genes: URA1 [YKL216W]

14. orotate phosphoribosyltransferase
   diphosphate + orotidine 5'-(dihydrogen phosphate) <=> orotate + PRPP  (cytoplasm)
   Genes: URA5 [YML106W] or URA10 [YMR271C]

15. uracil phosphoribosyltransferase
   PRPP + uracil => diphosphate + UMP  (cytoplasm)
   Genes: FUR1 [YHR128W]

16. UMP kinase
   ATP + UMP => ADP + UDP  (cytoplasm)
   Genes: URA6 [YKL024C]

17. nucleoside diphosphate kinase
   ATP + dTDP => ADP + dTTP  (cytoplasm)
   Genes: YNK1 [YKL067W]

18. nucleoside-diphosphate kinase (ATP:UDP)
   ATP + UDP => ADP + UTP  (cytoplasm)
   Genes: YNK1 [YKL067W]

19. CTP synthase (glutamine)
   ATP + H2O + L-glutamine + UTP => ADP + CTP + 2 H+ + L-glutamate + phosphate  (cytoplasm)
   Genes: URA7 [YBL039C] or URA8 [YJR103W]

20. ribonucleoside-triphosphate reductase (CTP)
   CTP + H+ + TRX1 => dCTP + H2O + TRX1 disulphide  (cytoplasm)
   Genes: TRX2 [YGR209C]
   Note: alternative MetaNetX ID MNXR137378 (PR #220) | model.S(601,742) curated (PR #222)

21. dCTP deaminase
   dCTP + H+ + H2O => ammonium + dUTP  (cytoplasm)
   Genes: DCD1 [YHR144C]

22. CTP synthase (NH3)
   ammonium + ATP + UTP => ADP + CTP + 2 H+ + phosphate  (cytoplasm)
   Genes: URA7 [YBL039C] or URA8 [YJR103W]

23. ribonucleoside-triphosphate reductase (UTP)
   H+ + UTP + TRX1 => dUTP + H2O + TRX1 disulphide  (cytoplasm)
   Genes: TRX2 [YGR209C]
   Note: alternative MetaNetX ID MNXR137379 (PR #220) | model.S(601,744) curated (PR #222)

24. orotidine-5'-phosphate decarboxylase
   H+ + orotidine 5'-(dihydrogen phosphate) => CO2 + UMP  (cytoplasm)
   Genes: URA3 [YEL021W]

25. ribonucleotide reductase
   CDP + H+ + TRX1 => dCDP + H2O + TRX1 disulphide  (cytoplasm)
   Genes: RNR1 [YER070W] or RNR4 [YGR180C] or RNR3 [YIL066C] or RNR2 [YJL026W]
   Note: alternative MetaNetX ID MNXR137339 (PR #220) | model.S(607,748) curated (PR #222)

26. UMP kinase
   ATP + UMP => ADP + UDP  (cytoplasm)
   Genes: URA6 [YKL024C]

27. uridylate kinase (dUMP)
   ATP + dUMP => ADP + dUDP  (cytoplasm)
   Genes: URA6 [YKL024C]

28. 5'-nucleotidase (dCMP)
   dCMP + H2O => deoxycytidine + phosphate  (cytoplasm)
   Genes: YGK1 [YGL101W] or YBR242W

29. CMP nucleosidase
   CMP + H2O => cytosine + ribose-5-phosphate  (cytoplasm)

30. cytosine deaminase
   cytosine + H+ + H2O => ammonium + uracil  (cytoplasm)
   Genes: FCY1 [YPR062W]

31. pyrimidine-nucleoside phosphorylase (uracil)
   phosphate + uridine <=> alpha-D-ribose 1-phosphate(2-) + uracil  (cytoplasm)

32. cytidylate kinase (CMP)
   ATP + CMP => ADP + CDP  (cytoplasm)
   Genes: URA6 [YKL024C]

33. nucleoside diphosphate kinase
   ATP + CDP => ADP + CTP  (cytoplasm)
   Genes: YNK1 [YKL067W]

34. ribonucleotide reductase
   CDP + H+ + TRX1 => dCDP + H2O + TRX1 disulphide  (cytoplasm)
   Genes: RNR1 [YER070W] or RNR4 [YGR180C] or RNR3 [YIL066C] or RNR2 [YJL026W]
   Note: alternative MetaNetX ID MNXR137339 (PR #220) | model.S(601,747) curated (PR #222)

35. nucleoside diphosphate kinase
   ATP + dCDP => ADP + dCTP  (cytoplasm)
   Genes: YNK1 [YKL067W]

36. cytidylate kinase (dCMP)
   ATP + dCMP <=> ADP + dCDP  (cytoplasm)
   Genes: URA6 [YKL024C]

37. alkaline phosphatase
   H2O + uridine 2'-phosphate => phosphate + uridine  (cytoplasm)

38. Uridine 3'-monophosphate phosphohydrolase
   H2O + 3'-UMP => phosphate + uridine  (cytoplasm)

39. alkaline phosphatase
   H2O + cytidine 2'-phosphate => cytidine + phosphate  (cytoplasm)

40. deoxynucleotide 3'-phosphatase
   H2O + thymidine 3'-monophosphate => phosphate + thymidine  (cytoplasm)

41. nucleotide-specific phosphatase (thymidine 5'-monophosphate)
   H2O + thymidine 5'-monophosphate => phosphate + thymidine  (cytoplasm)
   Note: added after the Biolog update (PR #149); thymidine 5'-monophosphate_P Source

42. 5-methylcytosine deaminase
   H+ + H2O + 5-methylcytosine => ammonium + thymine  (cytoplasm)
   Genes: FCY1 [YPR062W]
   Note: New rxns from databases curation (PR #304)

43. nucleoside diphosphate kinase
   ATP + CDP => ADP + CTP  (cytoplasm)
   Genes: YNK1 [YKL067W]
   Note: New rxns from databases curation (PR #304)

44. nucleoside diphosphate kinase
   ATP + dADP => ADP + dATP  (cytoplasm)
   Genes: YNK1 [YKL067W]
   Note: New rxns from databases curation (PR #304)

45. nucleoside diphosphate kinase
   ATP + dCDP => ADP + dCTP  (cytoplasm)
   Genes: YNK1 [YKL067W]
   Note: New rxns from databases curation (PR #304)

46. nucleoside diphosphate kinase
   ATP + dGDP => ADP + dGTP  (cytoplasm)
   Genes: YNK1 [YKL067W]
   Note: New rxns from databases curation (PR #304)

47. nucleoside diphosphate kinase
   ATP + dTDP => ADP + dTTP  (cytoplasm)
   Genes: YNK1 [YKL067W]
   Note: New rxns from databases curation (PR #304)

48. nucleoside diphosphate kinase
   ATP + GDP => ADP + GTP  (cytoplasm)
   Genes: YNK1 [YKL067W]
   Note: New rxns from databases curation (PR #304)

49. nucleoside diphosphate kinase
   ATP + IDP => ADP + ITP  (cytoplasm)
   Genes: YNK1 [YKL067W]
   Note: New rxns from databases curation (PR #304)

50. nucleoside diphosphate kinase
   ATP + dIDP <=> ADP + dITP  (cytoplasm)
   Genes: YNK1 [YKL067W]
   Note: New rxns from databases curation (PR #304)

51. nucleoside diphosphate kinase
   ATP + dUDP <=> ADP + dUTP  (cytoplasm)
   Genes: YNK1 [YKL067W]
   Note: New rxns from databases curation (PR #304)

Genes: URA2, CPA2, CPA1, URA7, URA8, FCY1, DCD1, URA4, HAM1, DUT1, URA1, YNK1, URA5, URA10, URA3, TRX2, RNR1, RNR4, RNR3, RNR2, CDC21, URA6, FUR1, YGK1, YBR242W

Subsystem: Pyrimidine metabolism